Organism: Saccharomyces cerevisiae S288C
Source: YMDB

Proteins:
Probable 1-acyl-sn-glycerol-3-phosphate acyltransferase (SLC1, YDL052C, P33333); Glycerol-3-phosphate O-acyltransferase 1 (GPT1, YBL011W, P32784); Glycerol-3-phosphate O-acyltransferase 2 (GPT2, YKR067W, P36148); Lysophospholipid acyltransferase (ALE1, YOR175C, Q08548); CDP-diacylglycerol--glycerol-3-phosphate 3-phosphatidyltransferase (PGS1, YCL004W, P25578); Phosphatidate cytidylyltransferase (CDS1, YBR029C, P38221); Cardiolipin synthase (CRD1, YDL142C, Q07560); Lipase 5 (TGL5, YOR081C, Q12043); Lipase 4 (TGL4, YKR089C, P36165); Phosphatidylglycerophosphatase GEP4, mitochondrial (GEP4, YHR100C, P38812); Taz1p (N1NWI7); Cld1p (N1P9W4); Mitochondrial distribution and morphology protein 35 (MDM35, YKL053C-A, O60200); Mitochondrial distribution and morphology protein 10 (MDM10, YAL010C, P18409); Maintenance of mitochondrial morphology protein 1 (MMM1, YLL006W, P41800); Mitochondrial distribution and morphology protein 34 (MDM34, YGL219C, P53083); Phosphatidate cytidylyltransferase, mitochondrial (TAM41, YGR046W, P53230); Protein UPS1, mitochondrial (UPS1, YLR193C, Q05776); Lysophosphatidic acid:oleoyl-CoA acyltransferase 1 (LOA1, YPR139C, Q06508); Mitochondrial distribution and morphology protein 12 (MDM12, YOL009C, Q92328)

Metabolites:
Coenzyme A; Glycerol 3-phosphate; Pyrophosphate; LPA(16:0/0:0); Cytidine triphosphate; Palmityl-CoA; Dihydroxyacetone phosphate; Cytidine monophosphate; NADPH; NADP; hexadec-2-enoyl-CoA; palmitoyl-CoA; hydron; water; phosphate; PA(16:0/16:1(9Z)); CL(14:1(11Z)/14:1(9Z)/16:1(11Z)/20:1(11Z)); 1-MLCL(0:0/16:0/16:0/16:0); 2-MLCL(16:0/16:0/16:0/0:0); CDP-DG(14:1(11Z)/14:1(9Z)); CDP-DG(16:1(11Z)/20:1(11Z)); PA(14:1(11Z)/14:1(9Z)); PGP(16:0/16:0); PG(16:0/16:0); Glycerone phosphate

Reactions of these enzymes among the pathway's metabolites:
1. PA(14:1(11Z)/14:1(9Z)) + Hydrogen Ion + Cytidine triphosphate => Pyrophosphate + CDP-DG(14:1(11Z)/14:1(9Z)); enzyme: Phosphatidate cytidylyltransferase (CDS1), Phosphatidate cytidylyltransferase, mitochondrial (TAM41)
2. CDP-DG(14:1(11Z)/14:1(9Z)) + Glycerol 3-phosphate => PGP(16:0/16:0) + Hydrogen Ion + Cytidine monophosphate; enzyme: CDP-diacylglycerol--glycerol-3-phosphate 3-phosphatidyltransferase (PGS1)
3. PGP(16:0/16:0) + water => phosphate + PG(16:0/16:0); enzyme: Phosphatidylglycerophosphatase GEP4, mitochondrial (GEP4)
4. PG(16:0/16:0) + CDP-DG(16:1(11Z)/20:1(11Z)) => Cytidine monophosphate + Hydrogen Ion + CL(14:1(11Z)/14:1(9Z)/16:1(11Z)/20:1(11Z)); enzyme: Cardiolipin synthase (CRD1)
5. CL(14:1(11Z)/14:1(9Z)/16:1(11Z)/20:1(11Z)) => 1-MLCL(0:0/16:0/16:0/16:0); enzyme: Cld1p (N1P9W4)
6. 2-MLCL(16:0/16:0/16:0/0:0) => CL(14:1(11Z)/14:1(9Z)/16:1(11Z)/20:1(11Z)); enzyme: Taz1p (N1NWI7)

Pathway: Cardiolipin Biosynthesis CL(14:1(11Z)/14:1(9Z)/16:1(11Z)/20:1(11Z)) (PW009593)